# De Novo Triacylglycerol Biosynthesis TG(i-21:0/18:0/i-24:0) (SMP0111387, PW112430)

Organism: Bos taurus
Category: Metabolite Pathway / Metabolic
Propagated by homology from SMP0040939

## Description
A triglyceride (TG, triacylglycerol, TAG, or triacylglyceride) is an ester derived from glycerol and three fatty acids. Triglycerides are the main constituents of body fat in humans and other animals, as well as vegetable fat. They are also present in the blood to enable the bidirectional transference of adipose fat and blood glucose from the liver, and are a major component of human skin oils (Wikipedia). De novo biosynthesis of triglycerides is also known as the phosphatidic acid pathway, and it is mainly associated with the liver and adipose tissue. All membrane-localized enzymes are coloured dark green in the image. First, dihydroxyacetone phosphate (or glycerone phosphate) from glycolysis is used by the cytosolic enzyme glycerol-3-phosphate dehydrogenase [NAD(+)] to synthesize sn-glycerol 3-phosphate. Second, the mitochondrial outer membrane enzyme glycerol-3-phosphate acyltransferase esterifies an acyl-group to the sn-1 position of sn-glycerol 3-phosphate to form 1-acyl-sn-glycerol 3-phosphate (lysophosphatidic acid or LPA). The next three steps are localized to the endoplasmic reticulum membrane. The enzyme 1-acyl-sn-glycerol-3-phosphate acyltransferase converts LPA into phosphatidic acid (1,2-diacyl-sn-glycerol 3-phosphate) by esterifying an acyl-group to the sn-2 position of the glycerol backbone. Next, magnesium-dependent phosphatidate phosphatase catalyzes the conversion of phosphatidic acid into diacylglycerol. Last, the enzyme diacylglycerol O-acyltransferase synthesizes triacylglycerol from diacylglycerol and a fatty acyl-CoA.

## Reactions
1. NADH + Dihydroxyacetone phosphate + Hydrogen Ion => NAD + Glycerol 3-phosphate; catalyst: Glycerol-3-phosphate dehydrogenase [NAD(+)], cytoplasmic (GPD1)
2. Isoheneicosanoyl-CoA + Glycerol 3-phosphate => Coenzyme A + LPA(i-21:0/0:0); catalyst: Dihydroxyacetone phosphate acyltransferase (GNPAT)
3. Transport: LPA(i-21:0/0:0) [Mitochondrial Outer Membrane] => LPA(i-21:0/0:0) [Endoplasmic Reticulum Membrane]
4. Stearoyl-CoA + LPA(i-21:0/0:0) => Coenzyme A + PA(i-21:0/18:0); catalyst: 1-acyl-sn-glycerol-3-phosphate acyltransferase alpha (AGPAT1)
5. Water + PA(i-21:0/18:0) => DG(i-21:0/18:0/0:0) + Phosphate; catalyst: Lipin 1 (LPIN1)
6. Isotetracosanoyl-CoA + DG(i-21:0/18:0/0:0) => Coenzyme A + TG(i-21:0/18:0/i-24:0); catalyst: Diacylglycerol O-acyltransferase 1 (DGAT1)

## Linked pathways
Glycolysis via Dihydroxyacetone phosphate

## Proteins
Glycerol-3-phosphate dehydrogenase [NAD(+)], cytoplasmic (GPD1, Q5EA88); Dihydroxyacetone phosphate acyltransferase (GNPAT, A4IF87); Lipin 1 (LPIN1, E1BPE8); Diacylglycerol O-acyltransferase 1 (DGAT1, Q8MK44); 1-acyl-sn-glycerol-3-phosphate acyltransferase alpha (AGPAT1, Q95JH2)

## Metabolites
Coenzyme A; DG(i-21:0/18:0/0:0); Dihydroxyacetone phosphate; Glycerol 3-phosphate; Hydrogen Ion; Isoheneicosanoyl-CoA; Isotetracosanoyl-CoA; LPA(i-21:0/0:0); NAD; NADH; PA(i-21:0/18:0); Phosphate; Stearoyl-CoA; TG(i-21:0/18:0/i-24:0); Water

## References
PMID 8944226, PMID 16305752, PMID 11860120, PMID 19393038, PMID 11827942, PMID 12077321